A KEGG organism pathway
Organism: Kluyvera sp. CRP (Prokaryotes > Bacteria > Enterobacteria > Kluyvera)
Genes are placed on KEGG's reference pathway by orthology. The organism may not use every step.

## Reaction sequence 1 (genes listed for only part of it)
1) trans-Cinnamate => cis-3-(3-Carboxyethenyl)-3,5-cyclohexadiene-1,2-diol. trans-Cinnamate + Oxygen + NADH + H+ <=> cis-3-(3-Carboxyethenyl)-3,5-cyclohexadiene-1,2-diol + NAD+ (R06783, EC 1.14.12.19). Catalysed by 3-phenylpropionate/trans-cinnamate dioxygenase ferredoxin reductase component: K7B04_23380; 3-phenylpropionate/trans-cinnamate dioxygenase subunit alpha: K7B04_23360; 3-phenylpropionate/trans-cinnamate dioxygenase subunit beta: K7B04_23365; 3-phenylpropionate/trans-cinnamate dioxygenase ferredoxin component: K7B04_23370.
2) cis-3-(3-Carboxyethenyl)-3,5-cyclohexadiene-1,2-diol => trans-2,3-Dihydroxycinnamate. cis-3-(3-Carboxyethenyl)-3,5-cyclohexadiene-1,2-diol + NAD+ <=> trans-2,3-Dihydroxycinnamate + NADH + H+ (R06785, EC 1.3.1.87). Catalysed by 2,3-dihydroxy-2,3-dihydrophenylpropionate dehydrogenase: hcaB (K7B04_23375).
3) From the substrate of step 1: trans-Cinnamate => trans-3-Hydroxycinnamate. Reaction R06781. No gene is listed for this step.
4) trans-3-Hydroxycinnamate => trans-2,3-Dihydroxycinnamate. trans-3-Hydroxycinnamate + Oxygen + NADH + H+ <=> trans-2,3-Dihydroxycinnamate + H2O + NAD+ (R06787, EC 1.14.13.127). Catalysed by 3-(3-hydroxy-phenyl)propionate hydroxylase: K7B04_18225.
5) trans-2,3-Dihydroxycinnamate => 2-Hydroxy-6-ketononatrienedioate. trans-2,3-Dihydroxycinnamate + Oxygen <=> 2-Hydroxy-6-ketononatrienedioate (R06788, EC 1.13.11.16). Catalysed by 2,3-dihydroxyphenylpropionate 1,2-dioxygenase: mhpB (K7B04_18220).
6) 2-Hydroxy-6-ketononatrienedioate => 2-Hydroxy-2,4-pentadienoate. 2-Hydroxy-6-ketononatrienedioate + H2O <=> 2-Hydroxy-2,4-pentadienoate + Fumarate (R06789, EC 3.7.1.14). Catalysed by 2-hydroxy-6-oxonona-2,4-dienedioate hydrolase: K7B04_18215.
7) 2-Hydroxy-2,4-pentadienoate => 4-Hydroxy-2-oxopentanoate. 2-Hydroxy-2,4-pentadienoate + H2O <=> 4-Hydroxy-2-oxopentanoate (R02601, EC 4.2.1.80). Catalysed by 2-keto-4-pentenoate hydratase: mhpD (K7B04_18210).
8) 4-Hydroxy-2-oxopentanoate => Acetaldehyde. Acetaldehyde + Pyruvate <=> 4-Hydroxy-2-oxopentanoate (R00750, EC 4.1.3.39). Catalysed by 4-hydroxy 2-oxovalerate aldolase: dmpG (K7B04_18200).
9) Acetaldehyde => Acetyl-CoA. Acetaldehyde + CoA + NAD+ <=> Acetyl-CoA + NADH + H+ (R00228, EC 1.2.1.10). Catalysed by acetaldehyde dehydrogenase / alcohol dehydrogenase: adhE (K7B04_18460); acetaldehyde dehydrogenase: K7B04_18205.

## Reaction sequence 2
1) 3,4-Dihydroxyphenylacetate => 2-Hydroxy-5-carboxymethylmuconate semialdehyde. 3,4-Dihydroxyphenylacetate + Oxygen <=> 2-Hydroxy-5-carboxymethylmuconate semialdehyde (R03303, EC 1.13.11.15). Catalysed by 3,4-dihydroxyphenylacetate 2,3-dioxygenase: hpaD (K7B04_10635).
2) 2-Hydroxy-5-carboxymethylmuconate semialdehyde => 5-Carboxymethyl-2-hydroxymuconate. 2-Hydroxy-5-carboxymethylmuconate semialdehyde + NAD+ + H2O <=> 5-Carboxymethyl-2-hydroxymuconate + NADH + H+ (R04418, EC 1.2.1.60). Catalysed by 5-carboxymethyl-2-hydroxymuconic-semialdehyde dehydrogenase: hpaE (K7B04_10630).
3) 5-Carboxymethyl-2-hydroxymuconate <=> 5-Carboxy-2-oxohept-3-enedioate (R04379, EC 5.3.3.10). Catalysed by 5-carboxymethyl-2-hydroxymuconate isomerase: K7B04_10640.
4) 5-Carboxy-2-oxohept-3-enedioate => 2-Hydroxyhepta-2,4-dienedioate. 5-Carboxy-2-oxohept-3-enedioate <=> 2-Hydroxyhepta-2,4-dienedioate + CO2 (R04380, EC 4.1.1.68). Catalysed by 5-oxopent-3-ene-1,2,5-tricarboxylate decarboxylase / 2-hydroxyhepta-2,4-diene-1,7-dioate isomerase: K7B04_10625.
5) 2-Hydroxyhepta-2,4-dienedioate => 2-Oxohept-3-enedioate. 2-Oxohept-3-enedioate <=> 2-Hydroxyhepta-2,4-dienedioate (R04134, EC 5.3.3.-). Catalysed by 5-oxopent-3-ene-1,2,5-tricarboxylate decarboxylase / 2-hydroxyhepta-2,4-diene-1,7-dioate isomerase: K7B04_10625.

## Reaction sequence 3
1) Catechol => cis,cis-Muconate. Catechol + Oxygen <=> cis,cis-Muconate (R00817, EC 1.13.11.1). Catalysed by catechol 1,2-dioxygenase: catA (K7B04_19155).
2) cis,cis-Muconate <=> (S)-5-Oxo-2,5-dihydrofuran-2-acetate (R06989, EC 5.5.1.1). Catalysed by muconate cycloisomerase: K7B04_19165.
3) (S)-5-Oxo-2,5-dihydrofuran-2-acetate <=> 2-Oxo-2,3-dihydrofuran-5-acetate (R06990, EC 5.3.3.4). Catalysed by muconolactone D-isomerase: catC (K7B04_19160).
4) 2-Oxo-2,3-dihydrofuran-5-acetate => 3-Oxoadipate. 2-Oxo-2,3-dihydrofuran-5-acetate + H2O <=> 3-Oxoadipate (R02991, EC 3.1.1.24). Catalysed by 3-oxoadipate enol-lactonase: pcaD (K7B04_16960).

## Further reactions
  2-Hydroxymuconate <=> gamma-Oxalocrotonate (R03966, EC 5.3.2.6). Catalysed by 4-oxalocrotonate tautomerase: pptA (K7B04_17230).
  2-Hydroxy-5-methyl-cis,cis-muconate <=> 2-Oxo-5-methyl-cis-muconate (R05389, EC 5.3.2.6). Catalysed by 4-oxalocrotonate tautomerase: pptA.
  p-Tolualdehyde => Toluate. p-Tolualdehyde + NADP+ + H2O <=> Toluate + NADPH + H+ (R05289, EC 1.2.1.28). Catalysed by benzaldehyde dehydrogenase (NAD): K7B04_16990.
  2-Methylbenzaldehyde => o-Toluate. 2-Methylbenzaldehyde + NADP+ + H2O <=> o-Toluate + NADPH + H+ (R05663, EC 1.2.1.28). Catalysed by benzaldehyde dehydrogenase (NAD): K7B04_16990.
  3-Methylbenzaldehyde => m-Methylbenzoate. 3-Methylbenzaldehyde + NADP+ + H2O <=> m-Methylbenzoate + NADPH + H+ (R05664, EC 1.2.1.28). Catalysed by benzaldehyde dehydrogenase (NAD): K7B04_16990.
  Naphthalene => cis-1,2-Dihydronaphthalene-1,2-diol. Naphthalene + Oxygen + NADH + H+ <=> cis-1,2-Dihydronaphthalene-1,2-diol + NAD+ (R02968, EC 1.14.12.12). Catalysed by naphthalene 1,2-dioxygenase ferredoxin component: K7B04_17415; naphthalene 1,2-dioxygenase ferredoxin reductase component: K7B04_17400.
  Benzaldehyde => Benzoate. Benzaldehyde + NAD+ + H2O <=> Benzoate + NADH + H+ (R01419, EC 1.2.1.28). Catalysed by benzaldehyde dehydrogenase (NAD): K7B04_16990.
  Succinate + 2-Hydroxy-2,4-pentadienoate => 2-Hydroxy-6-oxonona-2,4-diene-1,9-dioate. 2-Hydroxy-2,4-pentadienoate + Succinate <=> 2-Hydroxy-6-oxonona-2,4-diene-1,9-dioate + H2O (R02603, EC 3.7.1.14). Catalysed by 2-hydroxy-6-oxonona-2,4-dienedioate hydrolase: K7B04_18215.
  4-Methylcatechol => 3-Methyl-cis,cis-hexadienedioate. 4-Methylcatechol + Oxygen <=> 3-Methyl-cis,cis-hexadienedioate (R05299, EC 1.13.11.1). Catalysed by catechol 1,2-dioxygenase: catA.
  3-Methyl-cis,cis-hexadienedioate <=> 3-Methylmuconolactone (R09229, EC 5.5.1.1). Catalysed by muconate cycloisomerase: K7B04_19165.
  3,4-Dihydroxybenzoate => 3-Carboxy-cis,cis-muconate. 3,4-Dihydroxybenzoate + Oxygen <=> 3-Carboxy-cis,cis-muconate (R01631, EC 1.13.11.3). Catalysed by protocatechuate 3,4-dioxygenase, alpha subunit: pcaG (K7B04_18065); protocatechuate 3,4-dioxygenase, beta subunit: pcaH (K7B04_18060).
  3-Carboxy-cis,cis-muconate => 2-Carboxy-2,5-dihydro-5-oxofuran-2-acetate. 2-Carboxy-2,5-dihydro-5-oxofuran-2-acetate <=> 3-Carboxy-cis,cis-muconate (R03307, EC 5.5.1.2). Catalysed by 3-carboxy-cis,cis-muconate cycloisomerase: K7B04_16955.
  2-Carboxy-2,5-dihydro-5-oxofuran-2-acetate => 2-Oxo-2,3-dihydrofuran-5-acetate. 2-Carboxy-2,5-dihydro-5-oxofuran-2-acetate <=> 2-Oxo-2,3-dihydrofuran-5-acetate + CO2 (R03470, EC 4.1.1.44). Catalysed by 4-carboxymuconolactone decarboxylase: K7B04_04420, pcaC (K7B04_16965), K7B04_17430.
  4-Hydroxybenzoate => 3,4-Dihydroxybenzoate. 4-Hydroxybenzoate + Oxygen + NADPH + H+ <=> 3,4-Dihydroxybenzoate + NADP+ + H2O (R01298, EC 1.14.13.2). Catalysed by p-hydroxybenzoate 3-monooxygenase: pobA (K7B04_01800).
  3-Hydroxybenzaldehyde => 3-Hydroxybenzoate. 3-Hydroxybenzaldehyde + NAD+ + H2O <=> 3-Hydroxybenzoate + NADH + H+ (R07667, EC 1.2.1.28). Catalysed by benzaldehyde dehydrogenase (NAD): K7B04_16990.
  Phenol => 4-Hydroxybenzoate. 4-Hydroxybenzoate <=> Phenol + CO2 (R01238, EC 4.1.1.61). Catalysed by vanillate/4-hydroxybenzoate decarboxylase subunit C: K7B04_10080; flavin prenyltransferase: K7B04_10075, K7B04_22270; vanillate/4-hydroxybenzoate decarboxylase subunit D: K7B04_10085.
  4-Hydroxyphenylacetate => 3,4-Dihydroxyphenylacetate. 4-Hydroxyphenylacetate + Oxygen + NADH + H+ <=> 3,4-Dihydroxyphenylacetate + NAD+ + H2O (R02698, EC 1.14.14.9). Catalysed by 4-hydroxyphenylacetate 3-monooxygenase: hpaB (K7B04_10665); flavin reductase (NADH): K7B04_10670.
  3-(3-Hydroxyphenyl)propanoic acid => 3-(2,3-Dihydroxyphenyl)propanoate. 3-(3-Hydroxyphenyl)propanoic acid + Oxygen + NADH + H+ <=> 3-(2,3-Dihydroxyphenyl)propanoate + H2O + NAD+ (R06786, EC 1.14.13.127). Catalysed by 3-(3-hydroxy-phenyl)propionate hydroxylase: K7B04_18225.
  3-(2,3-Dihydroxyphenyl)propanoate => 2-Hydroxy-6-oxonona-2,4-diene-1,9-dioate. 3-(2,3-Dihydroxyphenyl)propanoate + Oxygen <=> 2-Hydroxy-6-oxonona-2,4-diene-1,9-dioate (R04376, EC 1.13.11.16). Catalysed by 2,3-dihydroxyphenylpropionate 1,2-dioxygenase: mhpB.
  Phenylpropanoate => cis-3-(Carboxy-ethyl)-3,5-cyclo-hexadiene-1,2-diol. Phenylpropanoate + Oxygen + NADH + H+ <=> cis-3-(Carboxy-ethyl)-3,5-cyclo-hexadiene-1,2-diol + NAD+ (R06782, EC 1.14.12.19). Catalysed by 3-phenylpropionate/trans-cinnamate dioxygenase ferredoxin reductase component: K7B04_23380; 3-phenylpropionate/trans-cinnamate dioxygenase subunit alpha: K7B04_23360; 3-phenylpropionate/trans-cinnamate dioxygenase subunit beta: K7B04_23365; 3-phenylpropionate/trans-cinnamate dioxygenase ferredoxin component: K7B04_23370.
  cis-3-(Carboxy-ethyl)-3,5-cyclo-hexadiene-1,2-diol => 3-(2,3-Dihydroxyphenyl)propanoate. cis-3-(Carboxy-ethyl)-3,5-cyclo-hexadiene-1,2-diol + NAD+ <=> 3-(2,3-Dihydroxyphenyl)propanoate + NADH + H+ (R06784, EC 1.3.1.87). Catalysed by 2,3-dihydroxy-2,3-dihydrophenylpropionate dehydrogenase: hcaB.
  1-Methylnaphthalene => cis-1,2-Dihydroxy-1,2-dihydro-8-methylnaphthalene. 1-Methylnaphthalene + Oxygen + NADH + H+ <=> cis-1,2-Dihydroxy-1,2-dihydro-8-methylnaphthalene + NAD+ (R06909, EC 1.14.12.12). Catalysed by naphthalene 1,2-dioxygenase ferredoxin component: K7B04_17415; naphthalene 1,2-dioxygenase ferredoxin reductase component: K7B04_17400.
  1-Hydroxymethylnaphthalene => 1-Naphthaldehyde. 1-Hydroxymethylnaphthalene + NAD+ <=> 1-Naphthaldehyde + NADH + H+ (R06917, EC 1.1.1.1). Catalysed by S-(hydroxymethyl)glutathione dehydrogenase / alcohol dehydrogenase: K7B04_18085; acetaldehyde dehydrogenase / alcohol dehydrogenase: adhE; alcohol dehydrogenase, propanol-preferring: adhP (K7B04_17365); alcohol dehydrogenase: yiaY (K7B04_06260).
  (2-Naphthyl)methanol => 2-Naphthaldehyde. (2-Naphthyl)methanol + NAD+ <=> 2-Naphthaldehyde + NADH + H+ (R06927, EC 1.1.1.1). Catalysed by S-(hydroxymethyl)glutathione dehydrogenase / alcohol dehydrogenase: K7B04_18085; acetaldehyde dehydrogenase / alcohol dehydrogenase: adhE; alcohol dehydrogenase, propanol-preferring: adhP; alcohol dehydrogenase: yiaY.
  Nitrobenzene => Catechol. Nitrobenzene + Oxygen + NADH + H+ <=> Catechol + Nitrite + NAD+ (R07706, EC 1.14.12.23). Catalysed by naphthalene 1,2-dioxygenase ferredoxin component: K7B04_17415; naphthalene 1,2-dioxygenase ferredoxin reductase component: K7B04_17400.
  2,4-Dinitrotoluene => 4-Methyl-5-nitrocatechol. 2,4-Dinitrotoluene + NADH + Oxygen + H+ <=> 4-Methyl-5-nitrocatechol + NAD+ + Nitrite (R09233, EC 1.14.12.24). Catalysed by naphthalene 1,2-dioxygenase ferredoxin component: K7B04_17415; naphthalene 1,2-dioxygenase ferredoxin reductase component: K7B04_17400.

Name of this pathway: Degradation of aromatic compounds - Kluyvera sp. CRP
KEGG pathway klu01220
Class: Pathway map

## Modules complete in this genome
  Homoprotocatechuate degradation, homoprotocatechuate => 2-oxohept-3-enedioate (M00533)
  Trans-cinnamate degradation, trans-cinnamate => acetyl-CoA (M00545)
  Catechol ortho-cleavage, catechol => 3-oxoadipate (M00568)
